Threonine and Lysine Metabolism in Escherichia coli (genome 562.45705)
Subsystem of BiGGr 562_45705, a genome-scale metabolic model of Escherichia coli (genome 562.45705). It holds 20 reactions and 26 genes.
The model file names no subsystems; reactions are grouped by the subsystem or pathway that their identifiers have in BiGG, VMH, KEGG or MetaCyc, so a group may be only a fragment of its pathway.

reaction | equation | compartment | EC | gene rule | PMID
succinyl-diaminopimelate desuccinylase | H2O + N-(3-carboxylatopropionyl)-LL-2,6-diaminopimelate(2-) -> (2S,6S)-2,6-diaminopimelic acid dizwitterion + succinate(2-) | cytosol | 3.5.1.18 | OOMANIEK_04511 | -
diaminopimelate epimerase | (2S,6S)-2,6-diaminopimelic acid dizwitterion <-> meso-2,6-diaminopimelic acid dizwitterion | cytosol | 5.1.1.7 | OOMANIEK_00461 | -
diaminopimelate decarboxylase | meso-2,6-diaminopimelic acid dizwitterion + hydron -> CO2 + L-lysinium(1+) | cytosol | 4.1.1.20 | OOMANIEK_04882 | -
lysine 2,3-aminomutase | L-lysinium(1+) <-> (3S)-3,6-diammoniohexanoate | cytosol | 5.4.3.2 | OOMANIEK_01017 | -
lysine decarboxylase | hydron + L-lysinium(1+) -> cadaverine(2+) + CO2 | cytosol | 4.1.1.18 | OOMANIEK_01501 or OOMANIEK_00939 | -
homoserine kinase | ATP(4-) + L-homoserine -> ADP(3-) + hydron + O-phosphonato-L-homoserine(2-) | cytosol | 2.7.1.39 | OOMANIEK_01320 | -
aspartate kinase | L-aspartate(1-) + ATP(4-) <-> 4-phosphonato-L-aspartic acid(2-) + ADP(3-) | cytosol | 2.7.2.4 | OOMANIEK_01319 or OOMANIEK_00315 or OOMANIEK_00831 | -
aspartate-semialdehyde dehydrogenase | L-aspartic acid 4-semialdehyde + NADP(3-) + phosphate <-> 4-phosphonato-L-aspartic acid(2-) + hydron + NADPH(4-) | cytosol | 1.2.1.11 | OOMANIEK_00190 | -
dihydrodipicolinate reductase (NADPH) | (S)-2,3-dihydrodipicolinate(2-) + hydron + NADPH(4-) -> NADP(3-) + (S)-2,3,4,5-tetrahydrodipicolinate(2-) | cytosol | 1.3.1.26 | OOMANIEK_01346 | -
homoserine dehydrogenase (NADPH) | L-homoserine + NADP(3-) <-> L-aspartic acid 4-semialdehyde + hydron + NADPH(4-) | cytosol | 1.1.1.3 | OOMANIEK_00315 or OOMANIEK_01319 | -
dihydrodipicolinate synthase | L-aspartic acid 4-semialdehyde + pyruvate -> (S)-2,3-dihydrodipicolinate(2-) + 2 H2O + hydron | cytosol | - | OOMANIEK_04521 | -
L-allo-threonine dehydrogenase | L-allothreonine zwitterion + NADP(3-) <-> L-2-amino-3-oxobutanoic acid + hydron + NADPH(4-) | cytosol | 1.1.1.381 | OOMANIEK_03118 | -
L-2-amino-3-oxobutanoate decarboxylation (spontaneous) | L-2-amino-3-oxobutanoic acid + hydron -> ammonioacetone + CO2 | cytosol | 1.1.1.381 | none (spontaneous) | -
aminopropanol dehydrogenase reversible | ammonioacetone + hydron + NADH(2-) <-> (2R)-2-hydroxypropylammonium + NAD(1-) | cytosol | 1.1.1.75, 2.3.1.37 | OOMANIEK_00741 | -
tetrahydrodipicolinate succinylase | H2O + succinyl-CoA(5-) + (S)-2,3,4,5-tetrahydrodipicolinate(2-) -> coenzyme A(4-) + L-2-succinylamino-6-oxoheptanedioate(3-) | cytosol | 2.3.1.117 | OOMANIEK_01480 | -
succinyldiaminopimelate transaminase | 2-oxoglutarate(2-) + N-(3-carboxylatopropionyl)-LL-2,6-diaminopimelate(2-) <-> L-glutamate(1-) + L-2-succinylamino-6-oxoheptanedioate(3-) | cytosol | 2.6.1.17 | OOMANIEK_00115 or OOMANIEK_03004 or OOMANIEK_03529 or OOMANIEK_04689 or OOMANIEK_02404 | -
threonine synthase | H2O + O-phosphonato-L-homoserine(2-) -> phosphate + L-threonine zwitterion | cytosol | - | OOMANIEK_01321 | -
Threonine aldolase | L-threonine zwitterion -> acetaldehyde + glycine | cytosol | 4.1.2.48, 4.1.2.5 | OOMANIEK_04597 or OOMANIEK_02368 | -
phospho-L-threonine phosphatase (periplasmic) | H2O + O-phosphonato-L-threonine(2-) -> phosphate + L-threonine zwitterion | periplasm | 3.1.3 | OOMANIEK_00865 or OOMANIEK_01749 | -
L-allo-Threonine Aldolase | L-allothreonine zwitterion -> acetaldehyde + glycine | cytosol | - | OOMANIEK_04597 or OOMANIEK_02368 | -

Genes: OOMANIEK_01017, OOMANIEK_04511, OOMANIEK_00461, OOMANIEK_01346, OOMANIEK_01320, OOMANIEK_00115, OOMANIEK_03004, OOMANIEK_03529, OOMANIEK_04689, OOMANIEK_02404, OOMANIEK_01321, OOMANIEK_04521, OOMANIEK_01319, OOMANIEK_00315, OOMANIEK_00831, OOMANIEK_00190, OOMANIEK_04882, OOMANIEK_00865, OOMANIEK_01749, OOMANIEK_01501, OOMANIEK_00939, OOMANIEK_01480, OOMANIEK_04597, OOMANIEK_02368, OOMANIEK_03118, OOMANIEK_00741